One subsystem of 765963.4 (emmamglass/PATHGENN), a genome-scale metabolic model of Helicobacter pylori PeCan4: 7 reactions and 7 genes.
The model file names no subsystems; reactions are grouped by the subsystem or pathway that their identifiers have in BiGG, VMH, KEGG or MetaCyc, so a group may be only a fragment of its pathway.
Identifiers like hpc:HPPC_02845 are KEGG genes, often of other species, which seem to stand in for this genome's matching genes.

reaction | equation | compartment | EC | gene rule | PMID
D-Allose-6-Phosphate Aldose-Ketose-Isomerase | D-Allose 6-phosphate <=> Allulose 6-phosphate | cytosol | 5.3.1.- | hpc:HPPC_02845 | -
Mannose-1-Phosphate Guanylyltransferase | D-Mannose1-phosphate + GTP => PPi + GDP-mannose | cytosol | 2.7.7.13 | hpc:HPPC_00200 | -
GDP-D-mannose 4,6-dehydratase | GDP-mannose => GDP-4-dehydro-D-rhamnose + H2O | cytosol | 4.2.1.47 | hpc:HPPC_00205 | -
GDP-L-fucose synthase | NADPH + H+ + GDP-4-dehydro-D-rhamnose <=> GDP-L-fucose + NADP | cytosol | 1.1.1.271 | hpc:HPPC_00210 | -
L-Fuculose-1-Phosphate Lactaldehyde-Lyase | L-Fuculose1-phosphate <=> L-Lactaldehyde + Glycerone-phosphate | cytosol | 4.1.2.17 | hpc:HPPC_00570 | -
D-Fructose 1-phosphate D-glyceraldehyde-3-phosphate-lyase | D-fructose-1-phosphate <=> D-Glyceraldehyde + Glycerone-phosphate | cytosol | 4.1.2.13 | hpc:HPPC_00890 | -
D-Mannose 6-phosphate 1,6-phosphomutase | D-Mannose1-phosphate <=> D-mannose-6-phosphate | cytosol | 5.4.2.8 | hpc:HPPC_06270 | -

Genes: hpc:HPPC_02845, hpc:HPPC_00205, hpc:HPPC_00200, hpc:HPPC_00570, hpc:HPPC_06270, hpc:HPPC_00210, hpc:HPPC_00890

Subsystem: Fructose and mannose metabolism